One subsystem of ModelinRefCondition_utp_c (bgoli/cbmpy-dev), a genome-scale metabolic model of an organism or community that the file does not name: 34 reactions.
The model file names no subsystems; reactions are grouped by the subsystem or pathway that their identifiers have in BiGG, VMH, KEGG or MetaCyc, so a group may be only a fragment of its pathway.

reaction | equation | compartment | EC | gene rule | PMID
L-hydroxyproline reductase (NADP) | 2 H+ + NADPH + L-1-Pyrroline-3-hydroxy-5-carboxylate <=> NADP+ + trans-4-Hydroxy-L-proline | cytosol | 1.5.1.12, 1.5.1.2 | - | -
L-hydroxyproline reductase (NAD) | 2 H+ + NADH + L-1-Pyrroline-3-hydroxy-5-carboxylate <=> NAD+ + trans-4-Hydroxy-L-proline | cytosol | 1.5.1.12, 1.5.1.2 | - | -
L-Proline,2-oxoglutarate:oxygen oxidoreductase (4-hydroxylating) (ER) | O2 + L-Proline + 2-Oxoglutarate <=> Succinate + CO2 + trans-4-Hydroxy-L-proline | cytosol | 1.14.11, 1.14.11.2 | - | -
Carbamate kinase | ATP + CO2 + Ammonium => ADP + 2 H+ + Carbamoyl phosphate | cytosol | - | - | -
ornithine carbamoyltransferase | Carbamoyl phosphate + Ornithine <=> H+ + Phosphate + L-Citrulline | cytosol | 2.1.3.3 | - | -
argininosuccinate synthase | ATP + L-Aspartate + L-Citrulline => H+ + Diphosphate + AMP + N(omega)-(L-Arginino)succinate | cytosol | 6.3.4.5 | - | -
argininosuccinate lyase | N(omega)-(L-Arginino)succinate <=> Fumarate + L-Arginine | cytosol | 4.3.2.1 | - | -
arginine decarboxylase | H+ + L-Arginine => CO2 + Agmatine | cytosol | 4.1.1.19 | - | -
agmatinase | H2O + Agmatine => Putrescine + Urea | cytosol | 3.5.3.11 | - | -
spermidine synthase | Putrescine + S-Adenosylmethioninamine => H+ + 5-Methylthioadenosine + Spermidine | cytosol | 2.5.1.16 | - | -
5'-methylthioadenosine phosphorylase | Phosphate + 5-Methylthioadenosine => Adenine + 5-Methylthio-5-deoxy-D-ribose 1-phosphate | cytosol | 2.4.2.28 | - | -
5-methylthioribose-1-phosphate isomerase | 5-Methylthio-5-deoxy-D-ribose 1-phosphate => 5-Methylthio-5-deoxy-D-ribulose 1-phosphate | cytosol | 5.3.1.23 | - | -
amidase | H2O + 4-Guanidinobutanamide => Ammonium + 4-Guanidinobutanoate | cytosol | 3.5.1.4 | - | -
4 Guanidinobutanoate | 4-Guanidinobutanal + NAD+ + H2O <=> 4-Guanidinobutanoate + NADH + H+ | cytosol | 1.2.1.54 | - | -
4-Guanidinobutanoate amidinohydrolase | 4-Guanidinobutanoate + H2O => 4-Aminobutanoate + Urea | cytosol | 3.5.3.7 | - | -
4-aminobutyrate transaminase | 4-Aminobutanoate + 2-Oxoglutarate => L-Glutamate + Succinic semialdehyde | cytosol | 2.6.1.19 | - | -
N-acetylglutamate synthase | Acetyl-CoA + L-Glutamate => H+ + N-Acetyl-L-glutamate + CoA | cytosol | 2.3.1.1 | - | -
acetylglutamate kinase | ATP + N-Acetyl-L-glutamate => ADP + N-Acetyl-L-glutamyl 5-phosphate | cytosol | 2.7.2.8 | - | -
N-acetyl-g-glutamyl-phosphate reductase | NADP+ + Phosphate + N-Acetyl-L-glutamate 5-semialdehyde <=> H+ + NADPH + N-Acetyl-L-glutamyl 5-phosphate | cytosol | 1.2.1.38 | - | -
acetylornithine transaminase | N2-Acetyl-L-ornithine + 2-Oxoglutarate <=> L-Glutamate + N-Acetyl-L-glutamate 5-semialdehyde | cytosol | 2.6.1.11 | - | -
glutamate 5-kinase | ATP + L-Glutamate => ADP + L-Glutamate 5-phosphate | cytosol | 2.7.2.11 | - | -
glutamate-5-semialdehyde dehydrogenase | H+ + NADPH + L-Glutamate 5-phosphate => NADP+ + Phosphate + L-Glutamate 5-semialdehyde | cytosol | 1.2.1.41 | - | -
L-glutamate 5-semialdehyde dehydratase (spontaneous) | L-Glutamate 5-semialdehyde => H+ + H2O + 1-Pyrroline-5-carboxylate | cytosol | - | - | -
pyrroline-5-carboxylate reductase(nadph) | 2 H+ + NADPH + 1-Pyrroline-5-carboxylate => NADP+ + L-Proline | cytosol | 1.5.1.2 | - | -
Proline dehydrogenase | FAD [cytosol] + L-Proline [cytosol] => H+ [cytosol] + FADH2 [extracellular space] + 1-Pyrroline-5-carboxylate [cytosol] | several | 1.5.-.-, 1.5.99.8 | - | -
1-pyrroline-5-carboxylate dehydrogenase | NAD+ + 2 H2O + 1-Pyrroline-5-carboxylate => H+ + NADH + L-Glutamate | cytosol | 1.2.1.88, 1.5.1.12 | - | -
pyrroline-5-carboxylate reductase(nadh) | 2 H+ + NADH + 1-Pyrroline-5-carboxylate => NAD+ + L-Proline | cytosol | 1.5.1.2, 1.5.99.8 | - | -
N4-Acetylaminobutanal_NAD+ oxidoreductase | NAD+ + H2O + N4-Acetylaminobutanal => 2 H+ + NADH + 4-Acetamidobutanoate | cytosol | 1.2.1.3 | - | -
ornithine transaminase | 2-Oxoglutarate + Ornithine => L-Glutamate + L-Glutamate 5-semialdehyde | cytosol | 2.6.1.13 | - | -
Aminobutyraldehyde dehydrogenase | NAD+ + H2O + 4-Aminobutanal => 2 H+ + NADH + 4-Aminobutanoate | cytosol | 1.2.1.-, 1.2.1.19, 1.2.1.3 | - | -
adenosylmethionine decarboxylase | H+ + S-Adenosyl-L-methionine => CO2 + S-Adenosylmethioninamine | cytosol | 4.1.1.50 | - | -
carbamoyl-phosphate synthase (glutamine-hydrolysing) | 2 ATP + H2O + Bicarbonate + L-Glutamine => 2 ADP + 2 H+ + Phosphate + L-Glutamate + Carbamoyl phosphate | cytosol | 6.3.5.5 | - | -
L-1-pyrroline-3-hydroxy-5-carboxylate dehydrogenase | NAD+ + 2 H2O + L-1-Pyrroline-3-hydroxy-5-carboxylate => H+ + NADH + L-erythro-4-Hydroxyglutamate | cytosol | 1.2.1.88, 1.5.1, 1.5.1.12 | - | -
L-erythro-4-Hydroxyglutamate_2-oxoglutarate aminotransferase | 2-Oxoglutarate + L-erythro-4-Hydroxyglutamate => L-Glutamate + 4-Hydroxy-2-oxoglutarate | cytosol | 2.6.1.23 | - | -

Subsystem: Arginine and proline metabolism